Path2Models BMID000000140593: Phenylalanine metabolism
Organism: Pusillimonas sp. (strain T7-7)
23 reactions and 33 genes.
The model assigns no subsystems; reactions are grouped by the KEGG pathway of their KEGG reaction, so a group may be only a fragment of its pathway. Arrows are two-way because the pipeline did not curate directions.

1. Phenylpyruvate:oxygen oxidoreductase (hydroxylating,decarboxylating) (MNXR4405_i), EC 1.13.11.27
   CO(2) + (2-hydroxyphenyl)acetate <-> keto-phenylpyruvate + dioxygen  (intracellular)
   Genes: PT7_3692
   KEGG R01372

2. (2E)-3-(3-hydroxyphenyl)prop-2-enoate,NADH:oxygen oxidoreductase (2-hydroxylating) (MNXR156_i), EC 1.14.13.127
   H(+) + NADH(2-) + 3-coumarate + dioxygen <-> 2,3-dihydroxy-trans-cinnamate + H2O + NAD(+)  (intracellular)
   Genes: PT7_2127
   KEGG R06787

3. trans-cinnamate,NADH:oxygen oxidoreductase (2,3-hydroxylating) (MNXR1169_i), EC 1.14.12.19
   H(+) + NADH(2-) + dioxygen + (2E)-3-phenylprop-2-enoate <-> (2E)-3-(cis-5,6-dihydroxycyclohexa-1,3-dien-1-yl)prop-2-enoate + NAD(+)  (intracellular)
   Genes: PT7_2669
   KEGG R06783

4. 3-(3-hydroxyphenyl)propanoate,NADH:oxygen oxidoreductase (2-hydroxylating) (MNXR162_i), EC 1.14.13.127
   H2O + NAD(+) + 3-(2,3-dihydroxyphenyl)propanoate <-> H(+) + NADH(2-) + 3-(3-hydroxyphenyl)propanoate + dioxygen  (intracellular)
   Genes: PT7_2127
   KEGG R06786

5. 3-phenylpropanoate,NADH:oxygen oxidoreductase (2,3-hydroxylating) (MNXR4410_i), EC 1.14.12.19
   H(+) + NADH(2-) + 3-phenylpropionate + dioxygen <-> 3-(cis-5,6-dihydroxycyclohexa-1,3-dienyl)propanoate + NAD(+)  (intracellular)
   Genes: PT7_2669
   KEGG R06782

6. (S)-3-hydroxyacyl-CoA:NAD+ oxidoreductase (MNXR60328_i), EC 1.1.1.157, 1.1.1.35
   H(+) + NADH(2-) + 3-oxoadipyl-CoA(5-) <-> 3-hydroxyadipyl-CoA + NAD(+)  (intracellular)
   Genes: PT7_0417 or PT7_2424 or PT7_2884
   KEGG R06941

7. (3S)-3-hydroxyacyl-CoA hydro-lyase (MNXR60329_i), EC 4.2.1.17
   H2O + 2,3-didehydroadipoyl-CoA <-> 3-hydroxyadipyl-CoA  (intracellular)
   Genes: PT7_0052 or PT7_2442 or PT7_2884
   KEGG R06942

8. acetaldehyde:NAD+ oxidoreductase (CoA-acetylating) (MNXR353_i), EC 1.2.1.10
   H(+) + NADH(2-) + acetyl-CoA(4-) <-> CoA + acetaldehyde + NAD(+)  (intracellular)
   Genes: PT7_2461
   KEGG R00228

9. 4-hydroxy-2-oxopentanoate pyruvate-lyase (acetaldehyde-forming) (MNXR2997_i), EC 4.1.3.39
   pyruvate + acetaldehyde <-> 4-hydroxy-2-oxopentanoate  (intracellular)
   Genes: PT7_2460
   KEGG R00750

10. L-phenylalanine:NAD+ oxidoreductase (deaminating) (MNXR7121_i), EC 1.4.1.20, 1.4.1.9
   H2O + NAD(+) + L-phenylalanine <-> H(+) + NADH(2-) + NH4(+) + keto-phenylpyruvate  (intracellular)
   Genes: PT7_0737 or PT7_1396 or PT7_1489
   KEGG R00688

11. D-phenylalanine:acceptor oxidoreductase (deaminating) (MNXR59246_i), EC 1.4.99.1
   H2O + D-phenylalanine zwitterion + an oxidized electron acceptor <-> NH4(+) + keto-phenylpyruvate + AH2  (intracellular)
   Genes: PT7_1425 or PT7_2362 or PT7_3480
   KEGG R01374

12. 2-phenylacetamide amidohydrolase (MNXR706_i), EC 3.5.1.4
   H(+) + H2O + 2-phenylacetamide <-> H(+) + NH4(+) + phenylacetate  (intracellular)
   Genes: PT7_0611
   KEGG R02540

13. L-Phenylalanine:oxygen oxidoreductase (deaminating) (MNXR10200_i), EC 1.4.3.2
   H2O + dioxygen + L-phenylalanine <-> NH4(+) + keto-phenylpyruvate + hydrogen peroxide  (intracellular)
   Genes: PT7_0737 or PT7_1396 or PT7_1489
   KEGG R00689

14. L-Phenylalanine:2-oxoglutarate aminotransferase (MNXR32168_i), EC 2.6.1.1, 2.6.1.24, 2.6.1.42, 2.6.1.5, 2.6.1.57, 2.6.1.58, 2.6.1.60, 2.6.1.7, 2.6.1.9
   2-oxoglutarate + L-phenylalanine <-> keto-phenylpyruvate + L-glutamate  (intracellular)
   Genes: PT7_0737 or PT7_1396 or PT7_1489
   KEGG R00694

15. D-Phenylalanine:2-oxoglutarate aminotransferase (MNXR14849_i), EC 2.6.1.21
   2-oxoglutarate + D-phenylalanine zwitterion <-> keto-phenylpyruvate + D-glutamate  (intracellular)
   Genes: PT7_3258
   KEGG R01582

16. L-phenylalanine:pyruvate aminotransferase (MNXR8072_i), EC 2.6.1.58
   pyruvate + L-phenylalanine <-> keto-phenylpyruvate + L-alanine zwitterion  (intracellular)
   Genes: PT7_0737 or PT7_1396 or PT7_1489
   KEGG R00692

17. Phenylacetate:CoA ligase (MNXR4073_i), EC 6.2.1.-, 6.2.1.30
   diphosphate(3-) + AMP + phenylacetyl-CoA(4-) <-> CoA + ATP + phenylacetate  (intracellular)
   Genes: PT7_1456 or PT7_2577 or PT7_3214
   KEGG R02539

18. R09840 (MNXR19042_i), EC 3.1.2.-
   H2O + phenylacetyl-CoA(4-) <-> H(+) + CoA + phenylacetate  (intracellular)
   Genes: PT7_1457
   KEGG R09840

19. phenylacetyl-CoA:oxygen oxidoreductase (1,2-epoxidizing) (MNXR19040_i), EC 1.14.13.149
   H2O + 2-(1,2-epoxy-1,2-dihydrophenyl)acetyl-CoA + NADP(+) <-> H(+) + dioxygen + phenylacetyl-CoA(4-) + NADPH  (intracellular)
   Genes: PT7_1460 or PT7_1461 or PT7_1462 or PT7_1463 or PT7_1464
   KEGG R09838

20. N-Benzoylglycine amidohydrolase (MNXR3787_i), EC 3.5.1.32
   benzoate + glycine <-> N-benzoylglycine + H2O  (intracellular)
   Genes: PT7_0001 or PT7_0024 or PT7_0372 or PT7_2511
   KEGG R01424

21. 2-(1,2-epoxy-1,2-dihydrophenyl)acetyl-CoA isomerase (MNXR19039_i), EC 5.3.3.18
   oxepin-CoA <-> 2-(1,2-epoxy-1,2-dihydrophenyl)acetyl-CoA  (intracellular)
   Genes: PT7_1458
   KEGG R09837

22. R09839 (MNXR61240_i)
   CoA + 3-oxo-5,6-dehydrosuberyl-CoA <-> acetyl-CoA(4-) + 2,3-didehydroadipoyl-CoA  (intracellular)
   Genes: PT7_1458
   KEGG R09839

23. Succinyl-CoA:acetyl-CoA C-acyltransferase (MNXR209_i), EC 2.3.1.-, 2.3.1.16, 2.3.1.174
   CoA + 3-oxoadipyl-CoA(5-) <-> acetyl-CoA(4-) + succinyl-CoA(5-)  (intracellular)
   Genes: PT7_3151
   KEGG R00829